Lipopolysaccharide biosynthesis in an organism or community that the file does not name (part 3 of 5)
Subsystem of universal_model_io (krotlkpt/D_glgC_FBA), a genome-scale metabolic model of an organism or community that the file does not name. It holds 533 reactions.
The model file names no subsystems; reactions are grouped by the subsystem or pathway that their identifiers have in BiGG, VMH, KEGG or MetaCyc, so a group may be only a fragment of its pathway.

- [Undecaprenyl-galactose-(beta1->3)-galactofuranose-(alpha1->3)] 20 + Core oligosaccharide lipid A → Lipopolysaccharide O:67: Lipid A - [galactose-(beta1->3)-galactofuranose-(alpha1->3)] 20 + H+ + Undecaprenyl diphosphate in the compartment p. Short O-antigen group O:67 ligase, no gene assigned.
- Lipopolysaccharide O:67: Lipid A - [galactose-(beta1->3)-galactofuranose-(alpha1->3)] 20 [compartment p] → Lipopolysaccharide O:67: Lipid A - [galactose-(beta1->3)-galactofuranose-(alpha1->3)] 20 [extracellular space]. O-antigen group O:67 periplasmic translocase via ABC transporter, no gene assigned.
- 5 Periplasmic O antigen group O:30 repeat unit on undecaprenyl diphosphate carrier → Periplasmic O antigen group O:30 polysaccharide with a short chain length (15 repeat units) + 4 Undecaprenyl diphosphate in the compartment p. O-antigen group O:30 polymerase yielding a short O antigen length (15 repeat units), no gene assigned.
- Periplasmic O antigen group O:30 polysaccharide with a short chain length (15 repeat units) + Core oligosaccharide lipid A → Extracellular lipopolysaccharide group O:30 with a short O antigen polysaccharide + H+ + Undecaprenyl diphosphate in the compartment p. Short O-antigen group O:30 ligase, no gene assigned.
- Extracellular lipopolysaccharide group O:30 with a short O antigen polysaccharide [compartment p] → Extracellular lipopolysaccharide group O:30 with a short O antigen polysaccharide [extracellular space]. Short O-antigen group O:30 periplasmic translocase via ABC transporter, no gene assigned.
- 100 Periplasmic O antigen group O:30 repeat unit on undecaprenyl diphosphate carrier → Periplasmic O antigen group O:55 polysaccharide with a very long chain length (100 repeat units) + 99 Undecaprenyl diphosphate in the compartment p. O-antigen group O:55 polymerase yielding a very long O antigen chain length (100 repeat units), no gene assigned.
- Periplasmic O antigen group O:55 polysaccharide with a very long chain length (100 repeat units) + Core oligosaccharide lipid A → Periplasmic lipopolysaccharide group O:55 with a very long O antigen polysaccharide + H+ + Undecaprenyl diphosphate in the compartment p. Very long O-antigen consisting of 100 repeat units group O:55 to lipopolysaccharide ligase, no gene assigned.
- ADP-D-glycero-D-manno-heptose + 3 ADP-L-glycero-D-manno-heptose + KO-KDO-LIPID A + UDP-N-acetyl-D-glucosamine + UDPglucose → 4 ADP C10H12N5O10P2 + 6 H+ + LPS with tetraacyl lipidA + 2 UDP C9H11N2O12P2 in the cytosol. Tetra-acyl LPS biosynthesis, no gene assigned.
- ADP-D-glycero-D-manno-heptose + 3 ADP-L-glycero-D-manno-heptose + KO-KDO-pentaacyl-lipid4 + UDP-N-acetyl-D-glucosamine + UDPglucose + UDPgalactose → 4 ADP C10H12N5O10P2 + 7 H+ + LPS with pentaacyl lipidA + 3 UDP C9H11N2O12P2 in the cytosol. Penta-acyl LPS biosynthesis, no gene assigned.
- Tetradecanoyl-ACP + UDP-N-acetyl-D-glucosamine → Acyl carrier protein + UDP-3-O-(3-hydroxytetradecanoyl)-N-acetylglucosamine in the cytosol. UNGSA1, no gene assigned.
- Tetradecanoyl-ACP + UDP-3-O-(3-hydroxytetradecanoyl)-D-glucosamine → Acyl carrier protein + H+ + UDP-2,3-bis(3-hydroxytetradecanoyl)glucosamine in the cytosol. UNGSA2, no gene assigned.
- H2O + UDP-2,3-bis(3-hydroxytetradecanoyl)glucosamine → H+ + 2,3-Bis(3-hydroxytetradecanoyl)-beta-D-glucosaminyl 1-phosphate + UMP C9H11N2O9P in the cytosol. UDDH23, no gene assigned.
- CDP-4-dehydro-3-6-dideoxy-D-glucose + H+ + Nicotinamide adenine dinucleotide phosphate - reduced → CDP-abequose + Nicotinamide adenine dinucleotide phosphate in the cytosol. CDP abequose synthase, no gene assigned.
- CDP-abequose + Cytoplasmic O antigen group O:8 partial repeat unit (4) on undecaprenyl diphosphate carrier → CDP C9H12N3O11P2 + Periplasmic O antigen group O:8 repeat unit on undecaprenyl diphosphate carrier in the cytosol. Abequosyltransferase acrmn(a1-3)abe, no gene assigned.
- Periplasmic O antigen group O:8 repeat unit on undecaprenyl diphosphate carrier [cytosol] → Periplasmic O antigen group O:8 repeat unit on undecaprenyl diphosphate carrier [compartment p]. O antigen group O:8 flippase, no gene assigned.
- 100 Periplasmic O antigen group O:8 repeat unit on undecaprenyl diphosphate carrier → Periplasmic O antigen group O:8 polysaccharide with a very long chain length (100 repeat units) + 99 Undecaprenyl diphosphate in the compartment p. O-antigen group O:8 polymerase yielding a very long O antigen chain length (100 repeat units), no gene assigned.
- Periplasmic O antigen group O:8 polysaccharide with a very long chain length (100 repeat units) + Core oligosaccharide lipid A → Periplasmic lipopolysaccharide group O:8 with a very long O antigen polysaccharide + H+ + Undecaprenyl diphosphate in the compartment p. Very long O-antigen consisting of 100 repeat units group O:8 to lipopolysaccharide ligase, no gene assigned.
- Periplasmic lipopolysaccharide group O:8 with a very long O antigen polysaccharide [compartment p] → Periplasmic lipopolysaccharide group O:8 with a very long O antigen polysaccharide [extracellular space]. Lipopolysaccharide with very long O-antigen consisting of 100 repeat units group O:8 lpt translocase via ATP binding cassette, no gene assigned.
- 25 Periplasmic O antigen group O:8 repeat unit on undecaprenyl diphosphate carrier → Periplasmic O antigen group O:8 polysaccharide with a long chain length (25 repeat units) + 24 Undecaprenyl diphosphate in the compartment p. O-antigen group O:8 polymerase yielding a long O antigen chain length (25 repeat units), no gene assigned.
- Periplasmic O antigen group O:8 polysaccharide with a long chain length (25 repeat units) + Core oligosaccharide lipid A → Extracellular lipopolysaccharide group O:8 with a long O antigen polysaccharide + H+ + Undecaprenyl diphosphate in the compartment p. Long O-antigen consisting of 25 repeat units group O:8 to lipopolysaccharide ligase, no gene assigned.
- Extracellular lipopolysaccharide group O:8 with a long O antigen polysaccharide [compartment p] → Extracellular lipopolysaccharide group O:8 with a long O antigen polysaccharide [extracellular space]. Lipopolysaccharide with long O-antigen consisting of 25 repeat units group O:8 lpt translocase via ATP binding cassette, no gene assigned.
- 5 Periplasmic O antigen group O:8 repeat unit on undecaprenyl diphosphate carrier → Periplasmic O antigen group O:8 polysaccharide with a short chain length (15 repeat units) + 4 Undecaprenyl diphosphate in the compartment p. O-antigen group O:8 polymerase yielding a short O antigen length (15 repeat units), no gene assigned.
- Periplasmic O antigen group O:8 polysaccharide with a short chain length (15 repeat units) + Core oligosaccharide lipid A → Extracellular lipopolysaccharide group O:8 with a short O antigen polysaccharide + H+ + Undecaprenyl diphosphate in the compartment p. Short O-antigen polysaccharide consisting of 15 repeat units group O:8 to lipopolysaccharide ligase, no gene assigned.
- Extracellular lipopolysaccharide group O:8 with a short O antigen polysaccharide [compartment p] → Extracellular lipopolysaccharide group O:8 with a short O antigen polysaccharide [extracellular space]. Lipopolysaccharide with a short O-antigen consisting of 15 repeat units group O:8 lpt translocase via ATP binding cassette, no gene assigned.
- CDP-abequose + Periplasmic O antigen group O:1 3 19 repeat unit on undecaprenyl diphosphate carrier → CDP C9H12N3O11P2 + H+ + Periplasmic O antigen group O:XX repeat unit on undecaprenyl diphosphate carrier in the cytosol. Abequosyltransferase man(a1-3)abe, no gene assigned.
- Periplasmic O antigen group O:XX repeat unit on undecaprenyl diphosphate carrier [cytosol] → Periplasmic O antigen group O:XX repeat unit on undecaprenyl diphosphate carrier [compartment p]. O antigen group O:4 flippase, no gene assigned.
- 100 Periplasmic O antigen group O:XX repeat unit on undecaprenyl diphosphate carrier → Periplasmic O antigen group O:XX polysaccharide with a very long chain length (100 repeat units) + 99 Undecaprenyl diphosphate in the compartment p. O-antigen group O:4 polymerase yielding a very long O antigen chain length (100 repeat units), no gene assigned.
- Periplasmic O antigen group O:XX polysaccharide with a very long chain length (100 repeat units) + Core oligosaccharide lipid A → Periplasmic lipopolysaccharide group O:XX with a very long O antigen polysaccharide + H+ + Undecaprenyl diphosphate in the compartment p. Very long O-antigen consisting of 100 repeat units group O:4 to lipopolysaccharide ligase, no gene assigned.
- Periplasmic lipopolysaccharide group O:XX with a very long O antigen polysaccharide [compartment p] → Periplasmic lipopolysaccharide group O:XX with a very long O antigen polysaccharide [extracellular space]. Lipopolysaccharide with very long O-antigen consisting of 100 repeat units group O:4 lpt translocase via ATP binding cassette, no gene assigned.
- 5 Periplasmic O antigen group O:XX repeat unit on undecaprenyl diphosphate carrier → Periplasmic O antigen group O:XX polysaccharide with a short chain length (15 repeat units) + 4 Undecaprenyl diphosphate in the compartment p. O-antigen group O:4 polymerase yielding a short O antigen length (15 repeat units), no gene assigned.
- Periplasmic O antigen group O:XX polysaccharide with a short chain length (15 repeat units) + Core oligosaccharide lipid A → Extracellular lipopolysaccharide group O:XX with a short O antigen polysaccharide + H+ + Undecaprenyl diphosphate in the compartment p. Short O-antigen polysaccharide consisting of 15 repeat units group O:4 to lipopolysaccharide ligase, no gene assigned.
- Extracellular lipopolysaccharide group O:XX with a short O antigen polysaccharide [compartment p] → Extracellular lipopolysaccharide group O:XX with a short O antigen polysaccharide [extracellular space]. Lipopolysaccharide with a short O-antigen consisting of 15 repeat units group O:4 lpt translocase via ATP binding cassette, no gene assigned.
- 25 Periplasmic O antigen group O:XX repeat unit on undecaprenyl diphosphate carrier → Periplasmic O antigen group O:XX polysaccharide with a long chain length (25 repeat units) + 24 Undecaprenyl diphosphate in the compartment p. O-antigen group O:4 polymerase yielding a long O antigen chain length (25 repeat units), no gene assigned.
- Periplasmic O antigen group O:XX polysaccharide with a long chain length (25 repeat units) + Core oligosaccharide lipid A → Periplasmic lipopolysaccharide group O:XX with a long O antigen polysaccharide + H+ + Undecaprenyl diphosphate in the compartment p. Long O-antigen consisting of 25 repeat units group O:4 to lipopolysaccharide ligase, no gene assigned.
- Periplasmic lipopolysaccharide group O:XX with a long O antigen polysaccharide [compartment p] → Periplasmic lipopolysaccharide group O:XX with a long O antigen polysaccharide [extracellular space]. Lipopolysaccharide with long O-antigen consisting of 25 repeat units group O:4 lpt translocase via ATP binding cassette, no gene assigned.
- CDP-4-dehydro-3-6-dideoxy-D-glucose + H+ + Nicotinamide adenine dinucleotide phosphate - reduced → CDP-alpha-D-paratose + Nicotinamide adenine dinucleotide phosphate in the cytosol. CDP-paratose synthase, no gene assigned.
- CDP-alpha-D-paratose + Periplasmic O antigen group O:1 3 19 repeat unit on undecaprenyl diphosphate carrier → CDP C9H12N3O11P2 + H+ + Periplasmic O antigen group O:2 repeat unit on undecaprenyl diphosphate carrier in the cytosol. Paratosyltransferase man(a1-3)par, no gene assigned.
- Periplasmic O antigen group O:2 repeat unit on undecaprenyl diphosphate carrier [cytosol] → Periplasmic O antigen group O:2 repeat unit on undecaprenyl diphosphate carrier [compartment p]. O antigen group O:2 flippase, no gene assigned.
- 25 Periplasmic O antigen group O:2 repeat unit on undecaprenyl diphosphate carrier → Periplasmic O antigen group O:2 polysaccharide with a long chain length (25 repeat units) + 24 Undecaprenyl diphosphate in the compartment p. O-antigen group O:2 polymerase yielding a long O antigen chain length (25 repeat units), no gene assigned.
- Periplasmic O antigen group O:2 polysaccharide with a long chain length (25 repeat units) + Core oligosaccharide lipid A → Extracellular lipopolysaccharide group O:2 with a long O antigen polysaccharide + H+ + Undecaprenyl diphosphate in the compartment p. Long O-antigen consisting of 25 repeat units group O:2 to lipopolysaccharide ligase, no gene assigned.
- Extracellular lipopolysaccharide group O:2 with a long O antigen polysaccharide [compartment p] → Extracellular lipopolysaccharide group O:2 with a long O antigen polysaccharide [extracellular space]. Lipopolysaccharide with long O-antigen consisting of 25 repeat units group O:2 lpt translocase via ATP binding cassette, no gene assigned.
- 100 Periplasmic O antigen group O:2 repeat unit on undecaprenyl diphosphate carrier → Periplasmic O antigen group O:2 polysaccharide with a very long chain length (100 repeat units) + 99 Undecaprenyl diphosphate in the compartment p. O-antigen group O:2 polymerase yielding a very long O antigen chain length (100 repeat units), no gene assigned.
- Periplasmic O antigen group O:2 polysaccharide with a very long chain length (100 repeat units) + Core oligosaccharide lipid A → Periplasmic lipopolysaccharide group O:2 with a very long O antigen polysaccharide + H+ + Undecaprenyl diphosphate in the compartment p. Very long O-antigen consisting of 100 repeat units group O:2 to lipopolysaccharide ligase, no gene assigned.
- Periplasmic lipopolysaccharide group O:2 with a very long O antigen polysaccharide [compartment p] → Periplasmic lipopolysaccharide group O:2 with a very long O antigen polysaccharide [extracellular space]. Lipopolysaccharide with very long O-antigen consisting of 100 repeat units group O:2 lpt translocase via ATP binding cassette, no gene assigned.
- 5 Periplasmic O antigen group O:2 repeat unit on undecaprenyl diphosphate carrier → Periplasmic O antigen group O:2 polysaccharide with a short chain length (15 repeat units) + 4 Undecaprenyl diphosphate in the compartment p. O-antigen group O:2 polymerase yielding a short O antigen length (15 repeat units), no gene assigned.
- Periplasmic O antigen group O:2 polysaccharide with a short chain length (15 repeat units) + Core oligosaccharide lipid A → Periplasmic lipopolysaccharide group O:2 with a short O antigen polysaccharide + H+ + Undecaprenyl diphosphate in the compartment p. Short O-antigen polysaccharide consisting of 15 repeat units group O:2 to lipopolysaccharide ligase, no gene assigned.
- Periplasmic lipopolysaccharide group O:2 with a short O antigen polysaccharide [compartment p] → Periplasmic lipopolysaccharide group O:2 with a short O antigen polysaccharide [extracellular space]. Lipopolysaccharide with a short O-antigen consisting of 15 repeat units group O:2 lpt translocase via ATP binding cassette, no gene assigned.
- CDP-alpha-D-paratose → CDP-alpha-D-tyvelose in the cytosol. CDP-paratose 2-epimerase, no gene assigned.
- CDP-alpha-D-tyvelose + Periplasmic O antigen group O:1 3 19 repeat unit on undecaprenyl diphosphate carrier → CDP C9H12N3O11P2 + H+ + Undecaprenyl-diphosphate-galactose-(alpha 1->3)-rhamnose-(alpha 1->4)-mannose-(alpha1->3)-tyvelose in the cytosol. Tyvelosyltransferase man(a1-3)tyv, no gene assigned.
- Undecaprenyl-diphosphate-galactose-(alpha 1->3)-rhamnose-(alpha 1->4)-mannose-(alpha1->3)-tyvelose [cytosol] → Undecaprenyl-diphosphate-galactose-(alpha 1->3)-rhamnose-(alpha 1->4)-mannose-(alpha1->3)-tyvelose [compartment p]. O antigen flippase groups O:9, O9,46, O9,46,27 (D1-4), no gene assigned.
- 5 Undecaprenyl-diphosphate-galactose-(alpha 1->3)-rhamnose-(alpha 1->4)-mannose-(alpha1->3)-tyvelose → Periplasmic O antigen group O:9 46 27 polysaccharide with a short chain length (15 repeat units) + 4 Undecaprenyl diphosphate in the compartment p. O-antigen group O:9 46 27 polymerase yielding a short O antigen length (15 repeat units), no gene assigned.
- Periplasmic O antigen group O:9 46 27 polysaccharide with a short chain length (15 repeat units) + Core oligosaccharide lipid A → Periplasmic lipopolysaccharide group O:9 46 27 with a short O antigen polysaccharide + H+ + Undecaprenyl diphosphate in the compartment p. Short O-antigen polysaccharide consisting of 15 repeat units group O:9 46 27 to lipopolysaccharide ligase, no gene assigned.
- Periplasmic lipopolysaccharide group O:9 46 27 with a short O antigen polysaccharide [compartment p] → Periplasmic lipopolysaccharide group O:9 46 27 with a short O antigen polysaccharide [extracellular space]. Lipopolysaccharide with long O-antigen consisting of 25 repeat units group O:9 46 27 lpt translocase via ATP binding cassette, no gene assigned.
- 25 Undecaprenyl-diphosphate-galactose-(alpha 1->3)-rhamnose-(alpha 1->4)-mannose-(alpha1->3)-tyvelose → [Undecaprenyl-diphosphate-galactose-(alpha 1->3)-rhamnose-(alpha 1->4)-mannose-(alpha1->3)-tyvelose] 25 + 24 Undecaprenyl diphosphate in the compartment p. O-antigen group O:9 46 polymerase yielding a long O antigen chain length (25 repeat units), no gene assigned.
- [Undecaprenyl-diphosphate-galactose-(alpha 1->3)-rhamnose-(alpha 1->4)-mannose-(alpha1->3)-tyvelose] 25 + Core oligosaccharide lipid A → Lipopolysaccharide O:9 46: Lipid A - [Undecaprenyl-diphosphate-galactose-(alpha 1->3)-rhamnose-(alpha 1->4)-mannose-(alpha1->3)-tyvelose] 25 + H+ + Undecaprenyl diphosphate in the compartment p. Long O-antigen consisting of 25 repeat units group O:9 46 to lipopolysaccharide ligase, no gene assigned.
- Lipopolysaccharide O:9 46: Lipid A - [Undecaprenyl-diphosphate-galactose-(alpha 1->3)-rhamnose-(alpha 1->4)-mannose-(alpha1->3)-tyvelose] 25 [compartment p] → Lipopolysaccharide O:9 46: Lipid A - [Undecaprenyl-diphosphate-galactose-(alpha 1->3)-rhamnose-(alpha 1->4)-mannose-(alpha1->3)-tyvelose] 25 [extracellular space]. Lipopolysaccharide with long O-antigen consisting of 25 repeat units group O:9 46 lpt translocase via ATP binding cassette, no gene assigned.
- 25 Undecaprenyl-diphosphate-galactose-(alpha 1->3)-rhamnose-(alpha 1->4)-mannose-(alpha1->3)-tyvelose → Periplasmic O antigen group O:9 46 27 polysaccharide with a long chain length (25 repeat units + 24 Undecaprenyl diphosphate in the compartment p. O-antigen group O:9 46 27 polymerase yielding a long O antigen length (25 repeat units), no gene assigned.
- Periplasmic O antigen group O:9 46 27 polysaccharide with a long chain length (25 repeat units + Core oligosaccharide lipid A → Periplasmic lipopolysaccharide group O:9 46 27 with a long O antigen polysaccharide + H+ + Undecaprenyl diphosphate in the compartment p. Long O-antigen consisting of 25 repeat units group O:9 46 27 to lipopolysaccharide ligase, no gene assigned.
- 5 Undecaprenyl-diphosphate-galactose-(alpha 1->3)-rhamnose-(alpha 1->4)-mannose-(alpha1->3)-tyvelose → [Undecaprenyl-diphosphate-galactose-(alpha 1->3)-rhamnose-(alpha 1->4)-mannose-(alpha1->3)-tyvelose] 15 + 4 Undecaprenyl diphosphate in the compartment p. O-antigen group O:9 46 polymerase yielding a short O antigen length (15 repeat units), no gene assigned.
- [Undecaprenyl-diphosphate-galactose-(alpha 1->3)-rhamnose-(alpha 1->4)-mannose-(alpha1->3)-tyvelose] 15 + Core oligosaccharide lipid A → Lipopolysaccharide O:9 46: Lipid A - [Undecaprenyl-diphosphate-galactose-(alpha 1->3)-rhamnose-(alpha 1->4)-mannose-(alpha1->3)-tyvelose] 15 + H+ + Undecaprenyl diphosphate in the compartment p. Short O-antigen polysaccharide consisting of 15 repeat units group O:9 46 to lipopolysaccharide ligase, no gene assigned.
- Lipopolysaccharide O:9 46: Lipid A - [Undecaprenyl-diphosphate-galactose-(alpha 1->3)-rhamnose-(alpha 1->4)-mannose-(alpha1->3)-tyvelose] 15 [compartment p] → Lipopolysaccharide O:9 46: Lipid A - [Undecaprenyl-diphosphate-galactose-(alpha 1->3)-rhamnose-(alpha 1->4)-mannose-(alpha1->3)-tyvelose] 15 [extracellular space]. Lipopolysaccharide with a short O-antigen consisting of 15 repeat units group O:9 46 lpt translocase via ATP binding cassette, no gene assigned.
- 25 Undecaprenyl-diphosphate-galactose-(alpha 1->3)-rhamnose-(alpha 1->4)-mannose-(alpha1->3)-tyvelose → Periplasmic O antigen group O:9 polysaccharide with a long chain length (25 repeat units) + 24 Undecaprenyl diphosphate in the compartment p. O-antigen group O:9 polymerase for a long O antigen chain length (16-35 repeat units), no gene assigned.
- Periplasmic O antigen group O:9 polysaccharide with a long chain length (25 repeat units) + Core oligosaccharide lipid A → Extracellular lipopolysaccharide group O:9 with a long O antigen polysaccharide + H+ + Undecaprenyl diphosphate in the compartment p. Long O-antigen group O:9 ligase, no gene assigned.
- Extracellular lipopolysaccharide group O:9 with a long O antigen polysaccharide [compartment p] → Extracellular lipopolysaccharide group O:9 with a long O antigen polysaccharide [extracellular space]. Long O-antigen group O:9 periplasmic translocase via ABC transporter, no gene assigned.
- 5 Undecaprenyl-diphosphate-galactose-(alpha 1->3)-rhamnose-(alpha 1->4)-mannose-(alpha1->3)-tyvelose → Periplasmic O antigen group O:9 polysaccharide with a short chain length (15 repeat units) + 4 Undecaprenyl diphosphate in the compartment p. O-antigen group O:9 polymerase for a short O antigen length (11-17 repeat units), no gene assigned.
- Periplasmic O antigen group O:9 polysaccharide with a short chain length (15 repeat units) + Core oligosaccharide lipid A → Periplasmic lipopolysaccharide group O:9 with a short O antigen polysaccharide + H+ + Undecaprenyl diphosphate in the compartment p. Short O-antigen group O:9 ligase, no gene assigned.
- Periplasmic lipopolysaccharide group O:9 with a short O antigen polysaccharide [compartment p] → Periplasmic lipopolysaccharide group O:9 with a short O antigen polysaccharide [extracellular space]. Short O-antigen group O:9 periplasmic translocase via ABC transporter, no gene assigned.
- 100 Undecaprenyl-diphosphate-galactose-(alpha 1->3)-rhamnose-(alpha 1->4)-mannose-(alpha1->3)-tyvelose → Periplasmic O antigen group O:9 polysaccharide with a very long chain length (100 repeat units) + 99 Undecaprenyl diphosphate in the compartment p. O-antigen group O:9 polymerase for a very long O antigen chain length (>100 repeat units), no gene assigned.
- Periplasmic O antigen group O:9 polysaccharide with a very long chain length (100 repeat units) + Core oligosaccharide lipid A → Periplasmic lipopolysaccharide group O:9 with a very long O antigen polysaccharide + H+ + Undecaprenyl diphosphate in the compartment p. Very long O-antigen group O:9 ligase, no gene assigned.
- Periplasmic lipopolysaccharide group O:9 with a very long O antigen polysaccharide [compartment p] → Periplasmic lipopolysaccharide group O:9 with a very long O antigen polysaccharide [extracellular space]. Very long O-antigen group O:9 periplasmic translocase via ABC transporter, no gene assigned.
- 100 Undecaprenyl-diphosphate-galactose-(alpha 1->3)-rhamnose-(alpha 1->4)-mannose-(alpha1->3)-tyvelose → Periplasmic O antigen group O:9 46 27 polysaccharide with a very long chain length (100 repeat units) + 99 Undecaprenyl diphosphate in the compartment p. O-antigen group O:9 46 27 polymerase yielding a very long O antigen chain length (100 repeat units), no gene assigned.
- Periplasmic O antigen group O:9 46 27 polysaccharide with a very long chain length (100 repeat units) + Core oligosaccharide lipid A → Periplasmic lipopolysaccharide group O:9 46 27 with a very long O antigen polysaccharide + H+ + Undecaprenyl diphosphate in the compartment p. Very long O-antigen consisting of 100 repeat units group O:9 46 27 to lipopolysaccharide ligase, no gene assigned.
- 100 Undecaprenyl-diphosphate-galactose-(alpha 1->3)-rhamnose-(alpha 1->4)-mannose-(alpha1->3)-tyvelose → [Undecaprenyl-diphosphate-galactose-(alpha 1->3)-rhamnose-(alpha 1->4)-mannose-(alpha1->3)-tyvelose] 100 + 99 Undecaprenyl diphosphate in the compartment p. O-antigen group O:9 46 polymerase yielding a very long O antigen chain length (100 repeat units), no gene assigned.
- [Undecaprenyl-diphosphate-galactose-(alpha 1->3)-rhamnose-(alpha 1->4)-mannose-(alpha1->3)-tyvelose] 100 + Core oligosaccharide lipid A → Lipopolysaccharide O:9 46: Lipid A - [Undecaprenyl-diphosphate-galactose-(alpha 1->3)-rhamnose-(alpha 1->4)-mannose-(alpha1->3)-tyvelose] 100 + H+ + Undecaprenyl diphosphate in the compartment p. Very long O-antigen consisting of 100 repeat units group O:9 46 to lipopolysaccharide ligase, no gene assigned.
- Lipopolysaccharide O:9 46: Lipid A - [Undecaprenyl-diphosphate-galactose-(alpha 1->3)-rhamnose-(alpha 1->4)-mannose-(alpha1->3)-tyvelose] 100 [compartment p] → Lipopolysaccharide O:9 46: Lipid A - [Undecaprenyl-diphosphate-galactose-(alpha 1->3)-rhamnose-(alpha 1->4)-mannose-(alpha1->3)-tyvelose] 100 [extracellular space]. Lipopolysaccharide with very long O-antigen consisting of 100 repeat units group O:9 46 lpt translocase via ATP binding cassette, no gene assigned.
- 3 GDP-D-mannose + Undecaprenyl diphospho N-acetyl-glucosamine → 3 GDP C10H12N5O11P2 + Cytoplasmic O antigen group O:7 repeat unit on undecaprenyl diphosphate carrier in the cytosol. Lumped glycosyltransferase reactions group O:7: mannosyltransferase, no gene assigned.
- Cytoplasmic O antigen group O:7 repeat unit on undecaprenyl diphosphate carrier [cytosol] → Cytoplasmic O antigen group O:7 repeat unit on undecaprenyl diphosphate carrier [compartment p]. O antigen group O:7 flippase, no gene assigned.
- 5 Cytoplasmic O antigen group O:7 repeat unit on undecaprenyl diphosphate carrier → Periplasmic O antigen group O:7 polysaccharide with a short chain length (15 repeat units) + 4 Undecaprenyl diphosphate in the compartment p. O-antigen group O:7 polymerase yielding a short O antigen length (15 repeat units), no gene assigned.
- Periplasmic O antigen group O:7 polysaccharide with a short chain length (15 repeat units) + Core oligosaccharide lipid A → Periplasmic lipopolysaccharide group O:7 with a short O antigen polysaccharide + H+ + Undecaprenyl diphosphate in the compartment p. Short O-antigen polysaccharide consisting of 15 repeat units group O:7 to lipopolysaccharide ligase, no gene assigned.
- Periplasmic lipopolysaccharide group O:7 with a short O antigen polysaccharide [compartment p] → Periplasmic lipopolysaccharide group O:7 with a short O antigen polysaccharide [extracellular space]. Lipopolysaccharide with a short O-antigen consisting of 15 repeat units group O:7 lpt translocase via ATP binding cassette, no gene assigned.
- 100 Cytoplasmic O antigen group O:7 repeat unit on undecaprenyl diphosphate carrier → Periplasmic O antigen group O:7 polysaccharide with a very long chain length (100 repeat units) + 99 Undecaprenyl diphosphate in the compartment p. O-antigen group O:7 polymerase yielding a very long O antigen chain length (100 repeat units), no gene assigned.
- Periplasmic O antigen group O:7 polysaccharide with a very long chain length (100 repeat units) + Core oligosaccharide lipid A → Periplasmic lipopolysaccharide group O:7 with a very long O antigen polysaccharide + H+ + Undecaprenyl diphosphate in the compartment p. Very long O-antigen consisting of 100 repeat units group O:7 to lipopolysaccharide ligase, no gene assigned.
- Periplasmic lipopolysaccharide group O:7 with a very long O antigen polysaccharide [compartment p] → Periplasmic lipopolysaccharide group O:7 with a very long O antigen polysaccharide [extracellular space]. Lipopolysaccharide with very long O-antigen consisting of 100 repeat units group O:7 lpt translocase via ATP binding cassette, no gene assigned.
- 25 Cytoplasmic O antigen group O:7 repeat unit on undecaprenyl diphosphate carrier → Periplasmic O antigen group O:7 polysaccharide with a long chain length (25 repeat units) + 24 Undecaprenyl diphosphate in the compartment p. O-antigen group O:7 polymerase yielding a long O antigen chain length (25 repeat units), no gene assigned.
- Periplasmic O antigen group O:7 polysaccharide with a long chain length (25 repeat units) + Core oligosaccharide lipid A → Extracellular lipopolysaccharide group O:7 with a long O antigen polysaccharide + H+ + Undecaprenyl diphosphate in the compartment p. Long O-antigen consisting of 25 repeat units group O:7 to lipopolysaccharide ligase, no gene assigned.
- Extracellular lipopolysaccharide group O:7 with a long O antigen polysaccharide [compartment p] → Extracellular lipopolysaccharide group O:7 with a long O antigen polysaccharide [extracellular space]. Lipopolysaccharide with long O-antigen consisting of 25 repeat units group O:7 lpt translocase via ATP binding cassette, no gene assigned.
- Undecaprenyl diphospho N-acetyl-glucosamine → N-acetyl-alpha-D-galactosaminyl-diphospho-ditrans,octacis-undecaprenol in the cytosol. N-acetyl-alpha-D-glucosaminyl-diphospho-ditrans,octacis-undecaprenol 4-epimerase, no gene assigned.
- UDP-N-acetyl-D-glucosamine + N-acetyl-alpha-D-galactosaminyl-diphospho-ditrans,octacis-undecaprenol + UDP-N-acetyl-D-galactosamine + 2 UDPgalactose → Periplasmic O antigen group O:21 repeat unit on undecaprenyl diphosphate carrier + 4 UDP C9H11N2O12P2 in the cytosol. Lumped glycosyltransferase reactions group O:21: galactosyltransferase,  acetyl-galactosaminyltransferase, acetyl-glucosaminyltransferase, no gene assigned.
- Periplasmic O antigen group O:21 repeat unit on undecaprenyl diphosphate carrier [cytosol] → Periplasmic O antigen group O:21 repeat unit on undecaprenyl diphosphate carrier [compartment p]. O-antigen group O:21 flippase, no gene assigned.
- 25 Periplasmic O antigen group O:21 repeat unit on undecaprenyl diphosphate carrier → Periplasmic O antigen group O:21 polysaccharide with a long chain length (25 repeat units) + 24 Undecaprenyl diphosphate in the compartment p. O-antigen group O:21 polymerase yielding a long O antigen chain length (25 repeat units), no gene assigned.
- Periplasmic O antigen group O:21 polysaccharide with a long chain length (25 repeat units) + Core oligosaccharide lipid A → Extracellular lipopolysaccharide group O:21 with a long O antigen polysaccharide + H+ + Undecaprenyl diphosphate in the compartment p. Long O-antigen consisting of 25 repeat units group O:21 to lipopolysaccharide ligase, no gene assigned.
- Extracellular lipopolysaccharide group O:21 with a long O antigen polysaccharide [compartment p] → Extracellular lipopolysaccharide group O:21 with a long O antigen polysaccharide [extracellular space]. Lipopolysaccharide with long O-antigen consisting of 25 repeat units group O:21 lpt translocase via ATP binding cassette, no gene assigned.
- 5 Periplasmic O antigen group O:21 repeat unit on undecaprenyl diphosphate carrier → Periplasmic O antigen group O:21 polysaccharide with a short chain length (15 repeat units) + 4 Undecaprenyl diphosphate in the compartment p. O-antigen group O:21 polymerase yielding a short O antigen length (15 repeat units), no gene assigned.
- Periplasmic O antigen group O:21 polysaccharide with a short chain length (15 repeat units) + Core oligosaccharide lipid A → Extracellular lipopolysaccharide group O:21 with a short O antigen polysaccharide + H+ + Undecaprenyl diphosphate in the compartment p. Short O-antigen polysaccharide consisting of 15 repeat units group O:21 to lipopolysaccharide ligase, no gene assigned.
- Extracellular lipopolysaccharide group O:21 with a short O antigen polysaccharide [compartment p] → Extracellular lipopolysaccharide group O:21 with a short O antigen polysaccharide [extracellular space]. Lipopolysaccharide with a short O-antigen consisting of 15 repeat units group O:21 lpt translocase via ATP binding cassette, no gene assigned.
- 100 Periplasmic O antigen group O:21 repeat unit on undecaprenyl diphosphate carrier → Periplasmic O antigen group O:21 polysaccharide with a very long chain length (100 repeat units) + 99 Undecaprenyl diphosphate in the compartment p. O-antigen group O:21 polymerase yielding a very long O antigen chain length (100 repeat units), no gene assigned.
- Periplasmic O antigen group O:21 polysaccharide with a very long chain length (100 repeat units) + Core oligosaccharide lipid A → Extracellular lipopolysaccharide group O:21 with a very long O antigen polysaccharide + H+ + Undecaprenyl diphosphate in the compartment p. Very long O-antigen consisting of 100 repeat units group O:21 to lipopolysaccharide ligase, no gene assigned.
- Extracellular lipopolysaccharide group O:21 with a very long O antigen polysaccharide [compartment p] → Extracellular lipopolysaccharide group O:21 with a very long O antigen polysaccharide [extracellular space]. Lipopolysaccharide with very long O-antigen consisting of 100 repeat units group O:21 lpt translocase via ATP binding cassette, no gene assigned.
- GDP-beta-L-colitose + 2 GDP-D-mannose + UDP-N-acetyl-D-glucosamine + N-acetyl-alpha-D-galactosaminyl-diphospho-ditrans,octacis-undecaprenol → 3 GDP C10H12N5O11P2 + Cytoplasmic O antigen group O:18 repeat unit on undecaprenyl diphosphate carrier + UDP C9H11N2O12P2 in the cytosol. Lumped glycosyltransferase reactions in Oag 50 repeat unit formation, no gene assigned.
- Cytoplasmic O antigen group O:18 repeat unit on undecaprenyl diphosphate carrier [cytosol] → Cytoplasmic O antigen group O:18 repeat unit on undecaprenyl diphosphate carrier [compartment p]. Oag factor 50 flippase, no gene assigned.
- 5 Cytoplasmic O antigen group O:18 repeat unit on undecaprenyl diphosphate carrier → Periplasmic O antigen group O:50 polysaccharide with a short chain length (15 repeat units) + 4 Undecaprenyl diphosphate in the compartment p. O-antigen group O:50 polymerase yielding a short O antigen length (15 repeat units), no gene assigned.
- Periplasmic O antigen group O:50 polysaccharide with a short chain length (15 repeat units) + Core oligosaccharide lipid A → Periplasmic lipopolysaccharide group O:50 with a short O antigen polysaccharide + H+ + Undecaprenyl diphosphate in the compartment p. Short O-antigen polysaccharide consisting of 15 repeat units group O:50 to lipopolysaccharide ligase, no gene assigned.
- Periplasmic lipopolysaccharide group O:50 with a short O antigen polysaccharide [compartment p] → Periplasmic lipopolysaccharide group O:50 with a short O antigen polysaccharide [extracellular space]. Lipopolysaccharide with a short O-antigen consisting of 15 repeat units group O:50 lpt translocase via ATP binding cassette, no gene assigned.
- 25 Cytoplasmic O antigen group O:18 repeat unit on undecaprenyl diphosphate carrier → Periplasmic O antigen group O:50 polysaccharide with a long chain length (25 repeat units) + 24 Undecaprenyl diphosphate in the compartment p. O-antigen group O:50 polymerase yielding a long O antigen chain length (25 repeat units), no gene assigned.
- Periplasmic O antigen group O:50 polysaccharide with a long chain length (25 repeat units) + Core oligosaccharide lipid A → Extracellular lipopolysaccharide group O:50 with a long O antigen polysaccharide + H+ + Undecaprenyl diphosphate in the compartment p. Long O-antigen consisting of 25 repeat units group O:50 to lipopolysaccharide ligase, no gene assigned.
- Extracellular lipopolysaccharide group O:50 with a long O antigen polysaccharide [compartment p] → Extracellular lipopolysaccharide group O:50 with a long O antigen polysaccharide [extracellular space]. Lipopolysaccharide with long O-antigen consisting of 25 repeat units group O:50 lpt translocase via ATP binding cassette, no gene assigned.
- 100 Cytoplasmic O antigen group O:18 repeat unit on undecaprenyl diphosphate carrier → Periplasmic O antigen group O:50 polysaccharide with a very long chain length (100 repeat units) + 99 Undecaprenyl diphosphate in the compartment p. O-antigen group O:50 polymerase yielding a very long O antigen chain length (100 repeat units), no gene assigned.